412419.20 (emmamglass/Bacterial_Pathogens_GENRE_Database): Reactions with no subsystem
Organism: Borrelia duttonii Ly
115 reactions and 47 genes.
Identifiers like aol:S58_11700 are KEGG genes, often of other species, which seem to stand in for this genome's matching genes.

- Adenylylselenate + ATP ⇌ 3'-Phosphoadenylylselenate + ADP + H+ in the cytosol. ATP:adenylylsulfate 3'-phosphotransferase (EC 2.7.1.25), encoded by aol:S58_11700 or ahu:A6A40_03165 or rpd:RPD_1153 or aar:Acear_2132.
- Adenosine 3-5-bisphosphate + H2O → Phosphate + AMP in the cytosol. 3'(2'),5'-BISPHOSPHATE-NUCLEOTIDASE-RXN (EC 3.1.3.7), encoded by dal:Dalk_2742 or bdu:BDU_622 or kst:KSMBR1_2007.
- tRNA uridine + C15812 + ATP ⇌ tRNA containing s2U + C15811 + PPi + AMP in the cytosol. [enzyme]-S-sulfanylcysteine:tRNA-uridine sulfurtransferase(ATP-hydrolysing) (EC 2.8.1.4), encoded by bdu:BDU_685.
- 5-Formyltetrahydrofolate + AH2 + Glycine + tRNA containing s2U ⇌ A + H2O + Tetrahydrofolate + tRNA containing cnm5s2U in the cytosol. tRNA uridine 5-carboxymethylaminomethyl modification, encoded by bdu:BDU_177 or bdu:BDU_178 or plc:PAD_277 or ocy:OSSY52_14560 or hmr:Hipma_0089.
- NAD + Tetrahydrofolate → Folate + NADH + 3 H+ in the cytosol. Bifunctional Dihydrofolate Reductase-Thymidylate Synthase 1 / Dhfr-Ts (Thy-1) (EC 1.5.1.3), no gene assigned.
- 0.005 BIOT + 0.005 Ca2+ + 0.005 Fe2+ + 0.005 PAN + 0.005 Pyridoxol + 0.005 Folate + 0.005 Nicotinamide + 0.005 ABEE + 0.005 Riboflavin + 0.005 Thiamin + 0.005 Co2+ + 0.005 Mn2+ + 0.005 Mg + 0.005 Na+ + 0.005 K+ + 0.005 Cl- + 0.005 Acetyl-CoA + 0.0005 CoA + 0.0005 FAD + 0.005 NAD + 0.005 NADH + 0.005 NADP + 0.005 NADPH + 0.005 ATP + 0.005 ADP + 0.5 Phosphate + 0.005 PPi + 0.005 GTP + 0.005 GDP → Cofactor Pool in the cytosol. Cofactor Pool, no gene assigned.
- 0.4 Protein biosynthesis + 0.15 RNA transcription + 0.05 DNA replication + 0.05 Lipid + 0.2 Cofactor Pool + 20 H2O + 20 ATP → Biomass + 20 ADP + 20 Phosphate in the cytosol. Biomass Reaction, no gene assigned.
- 2 H+ + 3 THF-L-glutamate ⇌ 3 Tetrahydrofolate + Poly-L-glutamate in the cytosol. R04242_c, no gene assigned.
- tRNA containing cnm5s2U + O2 + H2O ⇌ H2O2 + Glyoxalate + tRNA containing 5-aminomethyl-2-thiouridine in the cytosol. tRNA containing 5-carboxymethylaminomethyl-2-thiouridine:oxygenoxidoreductase (EC 1.5.3.-), encoded by mme:Marme_3004.
- Glyoxalate + L-Asparagine ⇌ Glycine + 2-Oxosuccinamate in the cytosol. ASPAROXO-RXN (EC 2.6.1.-), no gene assigned.
- 0.4928 L-Glutamate + 0.7723 Glycine + 0.5051 L-Alanine + 0.6114 L-Lysine + 0.2801 L-Aspartate + 0.3653 L-Arginine + 0.4928 L-Glutamine + 0.4091 L-Serine + 0.2145 L-Methionine + 0.1028 L-Tryptophan + 0.3329 L-Phenylalanine + 0.2097 L-Tyrosine + 0.1073 L-Cysteine + 0.6555 L-Leucine + 0.1546 L-Histidine + 0.3041 L-Proline + 0.2801 L-Asparagine + 0.5807 L-Valine + 0.3526 L-Threonine + 0.5107 L-Isoleucine ⇌ Protein in the cytosol. Protein synthesis (B. subtilis), no gene assigned.
- Protein + UDP-GLUCOSE ⇌ Cpd-8540 + UDP in the cytosol. alpha-1,4-glucan-protein synthase (UDP-forming) (EC 2.4.1.112), no gene assigned.
- General-Protein-Substrates + UDP-GLUCOSE ⇌ UDP + Cpd-8540 in the cytosol. alpha-1,4-glucan-protein synthase (UDP-forming) (EC 2.4.1.112), no gene assigned.
- Protein ⇌ L-Glutamyl-tRNA-Glu in the cytosol. rxn05787, no gene assigned.
- 33 ATP + 26 L-Glutamate + 12 tRNA-Glu ⇌ 22 PPi + 43 AMP + 39 H+ + 6 L-Glutamyl-tRNA-Glu in the cytosol. L Glutamate Trna Glu Ligase Amp Forming, no gene assigned.
- ATP + L-Glutamate ⇌ PPi + AMP + L-Glutamyl-tRNA-Glu in the cytosol. Glutamyl-tRNA synthetase, mitochondrial, no gene assigned.
- 4.2 ATP + 0.05 L-Lysyl-tRNA + 0.13 L-Alanyl-tRNA + 0.07 L-Leucyl-tRNA + 0.03 L-Arginyl-tRNA + 0.04 Gln-tRNA(Gln) + 0.2 Glycyl-tRNA(Gly) + 0.02 L-Methionyl-tRNA + 0.04 L-Seryl-tRNA(Ser) + 0.08 L-Valyl-tRNA(Val) + 0.04 L-Prolyl-tRNA(Pro) + 0.02 L-Tyrosyl-tRNA(Tyr) + 0.04 L-Aspartyl-tRNA(Asp) + 0.04 L-Glutamyl-tRNA-Glu + 0.01 L-Histidyl-tRNA(His) + 0.05 L-Threonyl-tRNA(Thr) + 0.02 L-Cysteinyl-tRNA(Cys) + 0.05 L-Isoleucyl-tRNA(Ile) + 0.04 Asn-tRNA(Asn) + 0.02 L-Phenylalanyl-tRNA(Phe) + 0.01 L-Tryptophanyl-tRNA(Trp) ⇌ 4.2 ADP + 4.2 Phosphate + 0.0988 Protein + 0.02 tRNA(Tyr) + 0.13 tRNA(Ala) + 0.03 tRNA(Arg) + 0.04 tRNA(Asn) + 0.04 tRNA(Asp) + 0.02 tRNA(Cys) + 0.04 tRNA(Gln) + 0.04 tRNA-Glu + 0.2 tRNA(Gly) + 0.01 tRNA(His) + 0.05 tRNA(Ile) + 0.07 tRNA(Leu) + 0.05 tRNA(Lys) + 0.02 tRNA(Met) + 0.02 tRNA(Phe) + 0.04 tRNA(Pro) + 0.04 tRNA(Ser) + 0.05 tRNA(Thr) + 0.01 tRNA(Trp) + 0.08 tRNA(Val) in the cytosol. protein synthesis reaction, no gene assigned.
- 1.527 L-Glutamate + 0.044 Glycine + 1.153 L-Alanine + 5.7e-05 L-Lysine + 0.414 L-Aspartate + 0.096 L-Arginine + 0.612 L-Serine + 0.123 L-Methionine + 0.004 L-Tryptophan + 0.313 L-Phenylalanine + 0.244 L-Tyrosine + 1.509 L-Leucine + 0.091 L-Histidine + 0.762 L-Proline + 0.249 L-Valine + 0.175 L-Threonine + 0.464 L-Isoleucine + 0.031 L-Cystine ⇌ Protein in the cytosol. Protein Synthesis C, no gene assigned.
- 3 S-Adenosyl-L-methionine + Glycine ⇌ BET + 3 S-Adenosyl-homocysteine + 3 H+ in the cytosol. Glycine/Sarcosine/Dimethylglycine N-Methyltransferase (EC 2.1.1.162), no gene assigned.
- tRNA containing 5-aminomethyl-2-thiouridine + S-Adenosyl-L-methionine ⇌ S-Adenosyl-homocysteine + tRNA containing 5-methylaminomethyl-2-thiouridylate + H+ in the cytosol. S-adenosyl-L-methionine:tRNA 5-methylaminomethyl-2-thiouridinemethyltransferase (EC 2.1.1.61), encoded by mme:Marme_3004.
- S-Adenosyl-L-methionine + tRNA guanine ⇌ tRNA containing N1-methylguanine + S-Adenosyl-homocysteine + H+ in the cytosol. S-Adenosyl-L-methionine:tRNA (guanine-N1-)-methyltransferase, encoded by bdu:BDU_701.
- Cobalt-precorrin 6B + 2 S-Adenosyl-L-methionine ⇌ Cobalt-precorrin 8 + CO2 + 2 S-Adenosyl-homocysteine + H+ in the cytosol. precorrin-6Y C5,15-methyltransferase (decarboxylating) (EC 2.1.1.132), encoded by mig:Metig_1024.
- rRNA + S-Adenosyl-L-methionine ⇌ rRNA containing N2-methylguanine + S-Adenosyl-homocysteine in the cytosol. S-adenosyl-L-methionine:rRNA (guanine-N2-)-methyltransferase (EC 2.1.1.171, 2.1.1.172, 2.1.1.173), encoded by bre:BRE_205 or sbac:BVH56_07955.
- 0.5 L-Alanine + 0.25 L-Arginine + 0.5 L-Asparagine + 0.5 L-Aspartate + 0.05 L-Cysteine + 0.25 L-Glutamine + 0.5 L-Glutamate + 0.5 Glycine + 0.05 L-Histidine + 0.5 L-Isoleucine + 0.5 L-Leucine + 0.5 L-Lysine + 0.25 L-Methionine + 0.5 L-Phenylalanine + 0.25 L-Proline + 0.5 L-Serine + 0.5 L-Threonine + 0.05 L-Tryptophan + 0.25 L-Tyrosine + 0.5 L-Valine + H2O + 20 ATP → Protein biosynthesis + 20 ADP + 20 Phosphate in the cytosol. Protein biosynthesis, no gene assigned.
- H2O + NAD + L-Threonine ⇌ NADH + Acetate + Glycine + 2 H+ in the cytosol. Threonine dehydrogenase, no gene assigned.
- H2O + Dichloroacetate ⇌ Glyoxalate + 2 H+ + 2 Cl- in the cytosol. rxn45360_c, no gene assigned.
- Cl- + Oxidized glutathione + Quinol + H+ ⇌ 2 GSH in the cytosol. rxn47850_c, no gene assigned.
- Protein-Disulfides + 2 GSH ⇌ Protein-Dithiols in the cytosol. rxn41172_c (EC 1.8.4.2), no gene assigned.
- Protein-Dithiols + NAD(P)+ ⇌ H+ + NADH-P-OR-NOP + Protein-Disulfides in the cytosol. Disulfide Reductase (EC 1.8.1.8), no gene assigned.
- NAD(P)+ + H2O + L-Aspartate ⇌ NADH-P-OR-NOP + NH3 + Oxaloacetate + H+ in the cytosol. Nadh2-Dependent Aspartate Dehydrogenase (EC 1.4.1.21), no gene assigned.
- 2 NO + 2 O2 + NADH-P-OR-NOP ⇌ 2 Nitrate + H+ + NAD(P)+ in the cytosol. Nitric Oxide,Nad(P)H:Oxygen Oxidoreductase (EC 1.14.12.17), no gene assigned.
- 3 Nitrite ⇌ H2O + H+ + Nitrate + 2 NO in the cytosol. Nitrite:Nitrite Oxidoreductase (EC 1.7.6.1), no gene assigned.
- ABEE + O2 + 2 H+ + NADH-P-OR-NOP ⇌ H2O + CO2 + p-Aminophenol + NAD(P)+ in the cytosol. 4-Aminobenzoate Hydroxylase (EC 1.14.13.27), no gene assigned.
- N-Acetylmuramoyl-Ala + H2O ⇌ N-Acetyl-D-muramoate + L-Alanine in the cytosol. N-Acetylmuramoyl-Ala amidohydrolase (EC 3.5.1.28), encoded by bdu:BDU_669 or elm:ELI_3850 or bane:N187_03080.
- ATP + L-Alanine + ACP ⇌ PPi + AMP in the cytosol. rxn45461_c, no gene assigned.
- Pyruvate + Ornithine ⇌ L-Glutamate5-semialdehyde + L-Alanine in the cytosol. Ornithine Ketoacid Aminotransferase (EC 2.6.1.13), no gene assigned.
- L-met-L-ala + H2O ⇌ L-Alanine + L-Methionine in the cytosol. aminopeptidase (met-ala), no gene assigned.
- Pyridoxine phosphate + Selenocysteine ⇌ Pyridoxal phosphate + L-Alanine + H+ + Selenide in the cytosol. Selenocysteine reductase, no gene assigned.
- Selenide ⇌ Selenocysteine in the cytosol. RXN-11040, no gene assigned.
- L-Methionine + 3MOP ⇌ L-Isoleucine + 4-methylthio 2-oxobutyrate in the cytosol. Aminotransferase, no gene assigned.
- L-Valine + 3MOP ⇌ 3-Methyl-2-oxobutanoate + L-Isoleucine in the cytosol. Valine:(S)-3-methyl-2-oxopentanoate aminotransferase (EC 2.6.1.32), no gene assigned.
- 4-methylthio 2-oxobutyrate + L-Tryptophan → L-Methionine + p-hydroxyphenylpyruvate in the cytosol. Aminotransferase, no gene assigned.
- ADP + Phosphate + L-Glutamate5-semialdehyde → ATP + NADPH + L-Glutamate + H+ in the cytosol. rxn45871_c, no gene assigned.
- ATP + L-Glutamate + Histamine → ADP + Phosphate + H+ in the cytosol. rxn40941_c (EC 6.3.2.18), no gene assigned.
- [tRNA(Ile2)]-cytidine34 + L-Lysine + ATP ⇌ [tRNA(Ile2)]-lysidine34 + H2O + PPi + AMP in the cytosol. L-lysine:[tRNA(Ile2)]-cytidine34 ligase (AMP-forming) (EC 6.3.4.19), encoded by bdu:BDU_794.
- Base Q + tRNA guanine ⇌ tRNA queuine + Guanine in the cytosol. tRNA-guanine:queuine tRNA-ribosyltransferase (EC 2.4.2.29), encoded by bdu:BDU_817 or psf:PSE_3210.
- 2 GTP ⇌ 2 PPi + 2 H+ + cdiGMP in the cytosol. Pled (EC 2.7.7.65), encoded by ade:Adeh_1368 or hahe:ENC22_03535 or acp:A2cp1_2585.
- cdiGMP + H2O ⇌ 5'-Phosphoguanylyl(3'->5')guanosine + H+ in the cytosol. Phosphodiesterase (Misleading) (EC 3.1.4.52), encoded by psm:PSM_A1198 or kna:B0W47_00965 or mad:HP15_p187g91 or salh:HMF8227_02526.
- tRNA precursor + ATP + 2 CTP ⇌ tRNA with a 3' CCA end + 3 PPi in the cytosol. CTP,CTP,ATP:tRNA cytidylyl,cytidylyl,adenylyltransferase (EC 2.7.7.72), encoded by bdu:BDU_708.
- tRNA with a 3' CC + ATP ⇌ PPi + H+ + tRNA with a 3' CCA end in the cytosol. ATP:tRNA adenylyltransferase (EC 2.7.7.72), encoded by bdu:BDU_708.
- CTP + tRNA precursor ⇌ tRNA with a 3' cytidine + PPi in the cytosol. CTP:tRNA cytidylyltransferase (EC 2.7.7.72), encoded by bdu:BDU_708.
- CTP + tRNA with a 3' cytidine ⇌ tRNA with a 3' CC + PPi + H+ in the cytosol. CTP:tRNA cytidylyltransferase (EC 2.7.7.72), encoded by bdu:BDU_708.
- Protein asparagine + Oligosaccharide-PP-Dol ⇌ Glycoprotein with the oligosaccharide chain attached by N-glycosyl linkage to protein L-asparagine + Dolichyl diphosphate in the cytosol. Dolichyl-Diphosphooligosaccharide:Protein-L-Asparagine Oligopolysaccharidotransferase (EC 2.4.1.119, 2.4.99.18), encoded by nfn:NFRAN_1376.
- DNA 5'-phosphate + ATP ⇌ DNA + PPi + AMP in the cytosol. (Deoxyribonucleotide)n:5'-phospho-(deoxyribonucleotide)m ligase (AMP-forming) (EC 6.5.1.1), encoded by mgos:DIU38_006105.
- NAD + DNA 5'-phosphate ⇌ AMP + Nicotinamide ribonucleotide + DNA in the cytosol. (Deoxyribonucleotide)n:5'-phospho-(deoxyribonucleotide)m ligase (AMP-forming, NMN-forming) (EC 6.5.1.2), encoded by bdu:BDU_554 or rum:CK1_05510.
- L-Serine + tRNA(Sec) + ATP ⇌ L-Seryl-tRNA(Sec) + 2 ADP + PPi + AMP in the cytosol. L-serine:tRNASec ligase (AMP-forming) (EC 6.1.1.11), encoded by bdu:BDU_226.
- Monocarboxylic acid amide + H2O ⇌ Carboxylic acid + NH3 in the cytosol. Monocarboxylic acid amide amidohydrolase (EC 3.5.1.4), encoded by lagg:B0E33_10030.
- ATP + N-Acetyl-beta-D-glucosamine ⇌ 2-acetamido-2-deoxy-1-O-phosphonato-alpha-D-glucopyranose + ADP + H+ in the cytosol. ATP:N-acetyl-D-glucosamine 1-phosphotransferase (EC 2.7.1.162), encoded by rva:Rvan_3095.
- D-fructose-6-phosphate + PPi → ADP + Phosphate + D-fructose-1,6-bisphosphate in the cytosol. diphosphate:D-fructose-6-phosphate 1-phosphotransferase (EC 2.7.1.90), encoded by bdu:BDU_26.
- H2O + ATP + Selenomethionine ⇌ Se-Adenosylselenomethionine + Phosphate + PPi + H+ in the cytosol. Atp:L-Selenomethione S-Adenosyltransferase (EC 2.5.1.6), encoded by bdu:BDU_371.
- NADP + 6-O-phosphonato-alpha-D-glucopyranose ⇌ NADPH + H+ + 6-phospho-D-glucono-1-5-lactone in the cytosol. Glucose 6-Phosphate Dehydrogenase (G6P-A) (EC 1.1.1.49), encoded by bdu:BDU_640.
- H2O + 1,3-Bisphospho-D-glycerate → Phosphate + H+ + 3-Phosphoglycerate in the cytosol. Acylphosphatase (EC 3.6.1.7), encoded by bdu:BDU_13012.
- ADPglucose ⇌ ADP + Amylose in the cytosol. Starch Synthase (EC 2.4.1.21), encoded by mpy:Mpsy_0733.
- 5 D-Glucose + Amylose ⇌ H2O + 5 Maltose in the cytosol. 1,4-alpha-D-Glucan:1,4-alpha-D-glucan 4-alpha-D-glycosyltransferase (EC 2.4.1.25), no gene assigned.
- 2 Mevalonic acid + 9 ATP → 9 ADP + 11 H+ + 9 5-phosphomevalonate in the cytosol. Atp R Mevalonate 5 Phosphotransferase, encoded by bdu:BDU_691.
- 2 Choline + O2 → 2 Betaine aldehyde + 2 H2O in the cytosol. Choline:oxygen 1-oxidoreductase (EC 1.1.3.17), no gene assigned.
- 6 Malonyl-acyl-carrierprotein- + 12 NADPH + 12 H+ + Acyl-[acyl-carrier protein] ⇌ 6 H2O + 12 NADP + 6 CO2 + Myristoyl-ACP + 6 ACP in the cytosol. rxn11303, no gene assigned.
- Myristoyl-ACP + Glycerol-3-phosphate ⇌ 1-tetradecanoyl-sn-glycerol 3-phosphate + ACP in the cytosol. glycerol-3-phosphate acyltransferase (C14:0) (EC 2.3.1.15), no gene assigned.
- Acyl-[acyl-carrier protein] + Glycerol-3-phosphate ⇌ ACP + 1-Acyl-sn-glycerol 3-phosphate in the cytosol. acyl-ACP:sn-glycerol-3-phosphate 1-O-acyltransferase (EC 2.3.1.15), encoded by bdu:BDU_328.
- 1-Acyl-sn-glycerol 3-phosphate + Acyl-[acyl-carrier protein] ⇌ 1,2-diacyl-sn-glycerol 3-phosphate + ACP in the cytosol. acyl-ACP:1-acyl-sn-glycerol-3-phosphate 2-O-acyltransferase (EC 2.3.1.51), encoded by bdu:BDU_42.
- H2O ⇌ 1,2-diacyl-sn-glycerol 3-phosphate in the cytosol. glycoprotein-phosphatidylinositol phosphatidohydrolase (EC 3.1.4.50), no gene assigned.
- Octadecynoyl-ACP + H2O ⇌ octadecynoate + ACP in the cytosol. fatty-acyl-ACP hydrolase (EC 3.1.2.14), no gene assigned.
- 1-tetradecanoyl-sn-glycerol 3-phosphate + H+ + Myristoyl-ACP ⇌ 1,2-ditetradecanoyl-sn-glycerol 3-phosphate + ACP in the cytosol. 1-tetradecanoyl-sn-glycerol 3-phosphate O-acyltransferase (n-C14:0) (EC 2.3.1.51), no gene assigned.
- Acetoacetyl-ACP + 12 NADPH + 12 H+ + 5 Malonyl-acyl-carrierprotein- ⇌ 6 H2O + 12 NADP + 5 CO2 + Myristoyl-ACP + 5 ACP in the cytosol. Fatty acid biosynthesis (n-C14:0), no gene assigned.
- ATP + ocdca + ACP ⇌ PPi + AMP in the cytosol. rxn45209_c, no gene assigned.
- 14 NADPH + 13 H+ + Acetoacetyl-ACP + 7 Malonyl-acyl-carrierprotein- ⇌ 8 H2O + 14 NADP + 7 CO2 + 7 ACP + Octadecynoyl-ACP in the cytosol. Fatty acid biosynthesis (n-C18:2), no gene assigned.
- CDP-1,2-ditetradecanoylglycerol + H2O ⇌ CMP + H+ + 1,2-ditetradecanoyl-sn-glycerol 3-phosphate in the cytosol. CDP-Diacylglycerol pyrophostatase (n-C14:0) (EC 3.6.1.26), no gene assigned.
- 1,2-Diacyl-sn-glycerol ditetradecanoyl + ATP ⇌ ADP + 1,2-ditetradecanoyl-sn-glycerol 3-phosphate in the cytosol. diacylglycerol kinase (n-C14:0) (EC 2.7.1.107), no gene assigned.
- H2O + 1,2-ditetradecanoyl-sn-glycerol 3-phosphate ⇌ Myristic acid + 2-tetradecanoyl-sn-glycerol 3-phosphate + H+ in the cytosol. Phospholipase A1 (phosphatidate, n-C14:0) (periplasm) (EC 3.1.1.32), no gene assigned.
- H2O + 2-tetradecanoyl-sn-glycerol 3-phosphate ⇌ 2 H+ + Glycerol-3-phosphate + Myristic acid in the cytosol. Lysophospholipase L2 (2-acylglycerophosphotidate, n-C14:0) (EC 3.1.1.5), no gene assigned.
- 2-hexadecanoyl-sn-glycerol 3-phosphate + H2O ⇌ 2 H+ + Glycerol-3-phosphate + Palmitate in the cytosol. Lysophospholipase L2 (2-acylglycerophosphotidate, n-C16:0) (EC 3.1.1.5), no gene assigned.
- Glycerol-3-phosphate + CDP-1,2-ditetradecanoylglycerol ⇌ CMP + Phosphatidylglycerophosphate ditetradecanoyl in the cytosol. Phosphatidylglycerol synthase (n-C14:0) (EC 2.7.8.5), no gene assigned.
- 0.005 Phosphatidylglycerophosphate ditetradecanoyl + 0.005 Phosphatidylglycerophosphate dihexadecanoyl + 0.005 Diglucosyl-1,2 dipalmitoylglycerol + 0.005 Diglucosyl-1,2 dimyristoylglycerol + 0.005 Monoglucosyl-1,2 dimyristoylglycerol + 0.005 Phosphatidylglycerol dioctadecanoyl + 0.005 Monoglucosyl-1,2 dipalmitoylglycerol → Lipid in the cytosol. Lipid composition, no gene assigned.
- Glycerol-3-phosphate + CDP-1,2-dihexadecanoylglycerol ⇌ CMP + Phosphatidylglycerophosphate dihexadecanoyl in the cytosol. Phosphatidylglycerol synthase (n-C16:0) (EC 2.7.8.5), no gene assigned.
- 1,2-dihexadecanoyl-sn-glycerol 3-phosphate + H2O ⇌ H+ + Palmitate + 2-hexadecanoyl-sn-glycerol 3-phosphate in the cytosol. Phospholipase A1 (phosphatidate, n-C16:0) (periplasm) (EC 3.1.1.32), no gene assigned.
- H2O + 0.01 episterol ester, yeast-specific ⇌ 0.655 hexadecenoate + 0.27 octadecenoate + H+ + 0.02 Palmitate + 0.03 ocdca + 0.015 Myristic acid + 0.01 Episterol + 0.01 hexacosanoate in the cytosol. episterol ester hydrolase, yeast-specific, no gene assigned.
- H2O + 0.005 Lecithin ⇌ H+ + 0.27 Palmitate + 0.5 Glycerophosphocholine + 0.05 ocdca + 0.02 Decanoate + 0.06 ddca + 0.1 Myristic acid + 0.17 hexadecenoate + 0.24 octadecenoate + 0.09 octadecynoate in the cytosol. Phospholipase B (Phosphatidylcholine), Yeast-Specific (Extracellular), no gene assigned.
- Phosphatidylglycerol dioctadecanoyl + H2O ⇌ ocdca + 1-Acyl-sn-glycero-3-phosphoglycerol octadecanoyl + H+ in the cytosol. Phospholipase A2 (phosphatidylglycerol, n-C18:0) (periplasm) (EC 3.1.1.4), no gene assigned.
- 1-Acyl-sn-glycero-3-phosphoglycerol octadecanoyl + H2O ⇌ Glycerophosphoglycerol + H+ + ocdca in the cytosol. Lysophospholipase L1 (2-acylglycerophosphoglycerol, n-C18:0) (periplasm) (EC 3.1.1.5), no gene assigned.
- Malonyl-CoA + Decanoate + 2 NADPH + 3 H+ → ddca + H2O + 2 NADP + CoA + CO2 in the cytosol. fatty acid synthase (n-C12:0), no gene assigned.
- 2 NADPH + 3 H+ + Malonyl-CoA + ddca → H2O + 2 NADP + CoA + CO2 + Myristic acid in the cytosol. fatty acid synthase (n-C14:0), no gene assigned.
- 3 NADPH + O2 + 4 H+ + Malonyl-CoA + Myristic acid ⇌ 3 H2O + 3 NADP + CoA + CO2 + hexadecenoate in the cytosol. fatty acid synthase (n-C16:1), no gene assigned.
- 13 NADPH + Acetyl-CoA + 19 H+ + 7 Malonyl-CoA ⇌ 6 H2O + 13 NADP + 8 CoA + 7 CO2 + hexadecenoate in the cytosol. b-ketoacyl synthetase (n-C16:1), no gene assigned.
- 15 NADPH + Acetyl-CoA + 22 H+ + 8 Malonyl-CoA ⇌ 7 H2O + 15 NADP + 9 CoA + 8 CO2 + octadecenoate in the cytosol. b-ketoacyl synthetase (n-C18:1), no gene assigned.
- dATP + 0.5 dCTP + TTP + 0.5 dGTP + 4 ATP + H2O → DNA replication + 4 ADP + 4 Phosphate + PPi in the cytosol. DNA replication, no gene assigned.
- General-Protein-Substrates + H2O ⇌ 2 Peptides in the cytosol. Flavastacin (EC 3.4.24.-, 3.4.24.76), no gene assigned.
- General-Protein-Substrates ⇌ L-Arginine + Peptides in the cytosol. RXN0-3261 (EC 3.4.11.-), no gene assigned.
- episterol ester, yeast-specific ⇌ imidazole acetol-phosphate + H2O in the cytosol. Imidazoleglycerol-phosphate dehydratase, no gene assigned.
- Dihydromonacolin L → 11 NADPH + S-Adenosyl-L-methionine + Acetyl-CoA + 10 H+ + 8 Malonyl-CoA in the cytosol. acyl-CoA:malonyl-CoA C-acyltransferase (decarboxylating, oxoacyl- (EC 2.3.1.161), no gene assigned.
- 2 S-Adenosyl-L-methionine + L-Cysteine + Dethiobiotin → L-Alanine + 2 L-Methionine + BIOT + 2 Deoxyadenosine in the cytosol. biotin-synthase--ala-L-producing, no gene assigned.
- 50 ATP + 50 Glucose-1-phosphate ⇌ 50 ADP + 50 PPi + Starch in the cytosol. ADP Glucose Pyrophosphorylase (EC 2.7.7.27), no gene assigned.
- 0.5 CTP + 0.5 UTP + 2 ATP + 0.5 GTP + H2O → RNA transcription + 2 ADP + 2 Phosphate + PPi in the cytosol. RNA transcription, no gene assigned.
- 40 H2O + 40 ATP + N2 + 12 Reduced-ferredoxins ⇌ 40 ADP + 40 Phosphate + 2 NH3 + 26 H+ + 3 H2 + 12 Oxidized-ferredoxins in the cytosol. rxn41598_c (EC 1.18.6.2), no gene assigned.
- Nitrite + 6 Reduced-ferredoxins ⇌ NH3 + 6 Oxidized-ferredoxins in the cytosol. RXN-1161, no gene assigned.
- 2 L-Cysteine + NADP ⇌ L-Cystine + NADPH + H+ in the cytosol. NADPH:CoA-glutathione oxidoreductase (EC 1.8.1.10), no gene assigned.
- CDP-1,2-dihexadecanoylglycerol + L-Inositol ⇌ CMP + H+ + 1-Phosphatidyl-myo-inositol in the cytosol. CDP diacylglycerol inositon 3-phosphatidyltransferase, no gene assigned.
- H2O + 1-Phosphatidyl-myo-inositol ⇌ H+ + Inositol 1-phosphate + 1,2-Diacyl-sn-glycerol dihexadecanoyl in the cytosol. phospholipase C, no gene assigned.
- 1,2-Diacyl-sn-glycerol dihexadecanoyl + UDP-glucose ⇌ Monoglucosyl-1,2 dipalmitoylglycerol + UDP in the cytosol. palmitoyl-UDP-glucosyltransferase (monoglucosyl), no gene assigned.
- UDP-glucose + Monoglucosyl-1,2 dipalmitoylglycerol ⇌ UDP + Diglucosyl-1,2 dipalmitoylglycerol in the cytosol. palmitoyl-UDP-glucosyltransferase (diglucosyl), no gene assigned.
- ATP + 1,2-Diacyl-sn-glycerol dihexadecanoyl ⇌ ADP + 1,2-dihexadecanoyl-sn-glycerol 3-phosphate in the cytosol. diacylglycerol kinase (n-C16:0) (EC 2.7.1.107), no gene assigned.
- NH3 + ribose-5-phosphate + Glyceraldehyde3-phosphate → 4 H2O + Phosphate + Pyridoxal phosphate + H+ in the cytosol. Pyridoxal 5'-Phosphate Synthase (Glutamine Hydrolyzing) (EC 4.3.3.6), no gene assigned.
- NAD ⇌ Nicotinamide + N1-(beta-D-ribosyl)adenosine 5'(P1),5''(P2)-cyclic diphosphate in the cytosol. rxn47591_c, no gene assigned.
- N1-(beta-D-ribosyl)adenosine 5'(P1),5''(P2)-cyclic diphosphate + H2O ⇌ Phosphoribosyl-AMP + 3 H+ in the cytosol. rxn47816_c, no gene assigned.
- UDP-glucose + 1,2-Diacyl-sn-glycerol ditetradecanoyl ⇌ UDP + Monoglucosyl-1,2 dimyristoylglycerol in the cytosol. myristoyl-UDP-glucosyltransferase (monoglucosyl), no gene assigned.
- UDP-glucose + Monoglucosyl-1,2 dimyristoylglycerol ⇌ UDP + Diglucosyl-1,2 dimyristoylglycerol in the cytosol. myristoyl-UDP-glucosyltransferase (diglucosyl), no gene assigned.

Genes: mme:Marme_3004, aol:S58_11700, ahu:A6A40_03165, rpd:RPD_1153, aar:Acear_2132, dal:Dalk_2742, bdu:BDU_622, kst:KSMBR1_2007, psm:PSM_A1198, kna:B0W47_00965, mad:HP15_p187g91, salh:HMF8227_02526, bdu:BDU_685, bdu:BDU_669, elm:ELI_3850, bane:N187_03080, bdu:BDU_177, bdu:BDU_178, plc:PAD_277, ocy:OSSY52_14560, hmr:Hipma_0089, bdu:BDU_794, bdu:BDU_817, psf:PSE_3210, ade:Adeh_1368, hahe:ENC22_03535, acp:A2cp1_2585, bdu:BDU_708, bdu:BDU_701, nfn:NFRAN_1376, mgos:DIU38_006105, bdu:BDU_554, rum:CK1_05510, bdu:BDU_226, mig:Metig_1024, lagg:B0E33_10030, bdu:BDU_328, rva:Rvan_3095, bdu:BDU_42, bdu:BDU_26, bdu:BDU_371, bdu:BDU_640, bre:BRE_205, sbac:BVH56_07955, bdu:BDU_13012, mpy:Mpsy_0733, bdu:BDU_691